Pichia pastoris GEM model (Ampholyt/ppa-yli-comparison): Transport, Vacuolar
Organism: Komagataella pastoris
31 reactions.

reaction | equation | compartment | EC | gene rule | PMID
GLUt7: L-glutamate transport out via proton symport, vacuolar | H+ [vacuole] + L-Glutamate [vacuole] ⇌ H+ [cytosol] + L-Glutamate [cytosol] | several | - | - | -
TCHOLAabcv: Taurcholate via ABC system (vacuolar) | H2O [vacuole] + ATP [vacuole] + taurocholic acid [cytosol] ⇌ Phosphate [vacuole] + H+ [vacuole] + ADP [vacuole] + taurocholic acid [vacuole] | several | - | - | -
DHAtv: Dihydroxyacetone transport via facilitated diffusion | Dihydroxyacetone [vacuole] ⇌ Dihydroxyacetone [cytosol] | several | - | - | -
GTPGDPtv: GDP-GTP transport into vacuole | GDP [cytosol] + GTP [vacuole] ⇌ GTP [cytosol] + GDP [vacuole] | several | - | - | -
MANtv: Mannose transport | D-Mannose [vacuole] ⇌ D-Mannose [cytosol] | several | - | - | -
GTPtv: GTP transport into vacuole via diffusion | GTP [cytosol] ⇌ GTP [vacuole] | several | - | - | -
DHAPtv: Dihydroxyacetone phosphotransferase | Dihydroxyacetone phosphate [cytosol] ⇌ Dihydroxyacetone phosphate [vacuole] | several | - | - | -
PItv: Inorganic phosphate exchange, diffusion | H+ [cytosol] + Phosphate [cytosol] ⇌ Phosphate [vacuole] + H+ [vacuole] | several | - | - | -
PStv_PP: phosphatidylserine vacuolar transport, yeast-specific | phosphatidylserine, yeast-specific [cytosol] ⇌ phosphatidylserine, yeast-specific [vacuole] | several | - | - | -
PEtv_PP: phosphatidylethanolamine vacuolar transport, yeast-specific | phosphatidylethanolamine, yeast-specific [cytosol] ⇌ phosphatidylethanolamine, yeast-specific [vacuole] | several | - | - | -
CO2tv: CO2 vacuolar transport | CO2 [cytosol] ⇌ CO2 [vacuole] | several | - | - | -
GLCtv: glucose transport, vacuolar | D-Glucose [cytosol] ⇌ D-Glucose [vacuole] | several | - | - | -
H2Otv: H2O transport, vacuolar | H2O [cytosol] ⇌ H2O [vacuole] | several | - | - | -
TREt2v: trehalose vacuolar transport via proton symport | H+ [cytosol] + Trehalose [cytosol] ⇌ Trehalose [vacuole] + H+ [vacuole] | several | - | - | -
HISt6: L-histidine transport in via proton antiport (vacuolar) | L-Histidine [cytosol] + H+ [vacuole] ⇌ H+ [cytosol] + L-Histidine [vacuole] | several | - | - | -
LCYSTintv: L-cystine transport via proton symport (vacuolar) | H+ [vacuole] + L-Cystine [vacuole] ⇌ H+ [cytosol] + L-Cystine [cytosol] | several | - | - | -
LYSt6: L-lysine transport in via proton antiport (vacuolar) | L-Lysine [cytosol] + H+ [vacuole] ⇌ H+ [cytosol] + L-Lysine [vacuole] | several | - | - | -
GLCNtv: Glycogen vacuolar 'transport' via autophagy | Glycogen [cytosol] ⇌ Glycogen [vacuole] | several | - | - | -
ARGt6: L-arginine transport in via proton antiport (vacuolar) | L-Arginine [cytosol] + H+ [vacuole] ⇌ H+ [cytosol] + L-Arginine [vacuole] | several | - | - | -
ASPt7: L-aspartate transport out via proton symport, vacuolar | H+ [vacuole] + L-Aspartate [vacuole] ⇌ H+ [cytosol] + L-Aspartate [cytosol] | several | - | - | -
GTHRDabcv: Reduced glutathione via ABC system (vacuolar) | H2O [vacuole] + Reduced glutathione [cytosol] + ATP [vacuole] ⇌ Phosphate [vacuole] + H+ [vacuole] + ADP [vacuole] + Reduced glutathione [vacuole] | several | - | - | -
ASNt6: L-asparagine transport in via proton antiport (vacuolar) | L-Asparagine [cytosol] + H+ [vacuole] ⇌ H+ [cytosol] + L-Asparagine [vacuole] | several | - | - | -
ASNt7: L-asparagine transport out via proton symport, vacuolar | H+ [vacuole] + L-Asparagine [vacuole] ⇌ H+ [cytosol] + L-Asparagine [cytosol] | several | - | - | -
GLNt6: L-glutamine transport in via proton antiport (vacuolar) | L-Glutamine [cytosol] + H+ [vacuole] ⇌ H+ [cytosol] + L-Glutamine [vacuole] | several | - | - | -
GLNt7: L-glutamine transport out via proton symport, vacuolar | H+ [vacuole] + L-Glutamine [vacuole] ⇌ H+ [cytosol] + L-Glutamine [cytosol] | several | - | - | -
ILEt6: L-isoleucine transport in via proton antiport (vacuolar) | H+ [vacuole] + L-Isoleucine [cytosol] ⇌ H+ [cytosol] + L-Isoleucine [vacuole] | several | - | - | -
ILEt7: L-isoleucine transport out via proton symport, vacuolar | H+ [vacuole] + L-Isoleucine [vacuole] ⇌ H+ [cytosol] + L-Isoleucine [cytosol] | several | - | - | -
LEUt6: L-leucine transport in via proton antiport (vacuolar) | L-Leucine [cytosol] + H+ [vacuole] ⇌ H+ [cytosol] + L-Leucine [vacuole] | several | - | - | -
LEUt7: L-leucine transport out via proton symport, vacuolar | H+ [vacuole] + L-Leucine [vacuole] ⇌ H+ [cytosol] + L-Leucine [cytosol] | several | - | - | -
TYRt6: L-tyrosine transport in via proton antiport (vacuolar) | L-Tyrosine [cytosol] + H+ [vacuole] ⇌ H+ [cytosol] + L-Tyrosine [vacuole] | several | - | - | -
TYRt7: L-tyrosine transport out via proton symport, vacuolar | H+ [vacuole] + L-Tyrosine [vacuole] ⇌ H+ [cytosol] + L-Tyrosine [cytosol] | several | - | - | -